# ABC transporters - Rhodococcus sp. PAMC28705
KEGG pathway rhpm02010
Organism: Rhodococcus sp. PAMC28705 (Prokaryotes > Bacteria > Actinomycetota > Rhodococcus)
Derived from the reference map by orthology, which does not show that the pathway is active here.
Only part of this genome's gene assignments is listed here.
Class: Environmental Information Processing > Membrane transport

## Interactions and regulation (reference wiring, genes placed by orthology)
- Key: -> activation, -| inhibition, => induced expression, =| repressed expression, --- binding, -+- dissociation, ..> indirect effect, -/- lost interaction, ... state change.
- L-Glutamine is linked to E5769_20505 [glnH] (relation type not given)
- Maltose/Maltodextrin is linked to ugpC (relation type not given)
- Galactose oligosaccharide/Cyclomaltodextrin/Maltodextrin is linked to ugpC (relation type not given)
- Melibiose/Raffinose/Isomaltotriose is linked to ugpC (relation type not given)
- Mannitol/D-Sorbitol is linked to ugpC (relation type not given)
- Urea is linked to the complex of urtE + urtC + urtB (relation type not given)
- Sucrose/Maltose/alpha,alpha-Trehalose is linked to ugpC (relation type not given)
- Cellobiose is linked to ugpC (relation type not given)
- alpha-1,5-L-Arabinobiose/alpha-1,5-L-Arabinotriose/alpha-1,5-L-Arabinotetraose is linked to ugpC (relation type not given)
- Chitobiose is linked to ugpC (relation type not given)
- D-Glucose/D-Mannose is linked to ugpC (relation type not given)
- Biotin is linked to E5769_21125 [bioN] (relation type not given)

## Genes
- ftsE (E5769_11205): cell division transport system ATP-binding protein [K09812]
- E5769_20505: transporter substrate-binding domain-containing protein [K10036]
- ugpC (E5769_02300): multiple sugar transport system ATP-binding protein [K10112; EC 7.5.2.-]
- urtB (E5769_00510): urea transport system permease protein [K11960]
- urtC (E5769_00515): urea transport system permease protein [K11961]
- urtE (E5769_00525): urea transport system ATP-binding protein [K11963]
- E5769_21125: energy-coupling factor transporter transmembrane protein EcfT [K16783]
